One subsystem of Model Exported from COBRA Toolbox (emilpaulitz/PCM), a genome-scale metabolic model of Arabidopsis thaliana: 32 reactions and 154 genes.

reaction | equation | compartment | EC | gene rule | PMID
carbamoyl-phosphate:L-aspartate carbamoyltransferase | Aspartate + Carbamoyl phosphate => Orthophosphate + H+, proton + N-Carbamoyl-L-aspartate | chloroplast | 2.1.3.2 | lcl_NC_015448.3_prot_NP_001333708.1_163 | -
ATP:dTDP phosphotransferase | Adenosine 5-triphosphate + H+, proton + dTDP <=> Adenosine 5-diphosphate + dTTP | chloroplast | 2.7.4.6 | NDPK3 [At4g11010] or NDPK2 [At5g63310] or AT4G23900 [At4g23900] | -
ATP:UMP phosphotransferase | Adenosine 5-triphosphate + Uridine 5-phosphate <=> Adenosine 5-diphosphate + Uridine diphosphate | chloroplast | 2.7.4.14, 2.7.4.22 | AT3G18680 [At3g18680] | -
ATP:dCDP phosphotransferase | Adenosine 5-triphosphate + H+, proton + dCDP <=> Adenosine 5-diphosphate + dCTP | chloroplast | 2.7.4.6 | NDPK3 [At4g11010] or NDPK2 [At5g63310] or AT4G23900 [At4g23900] | -
ATP:dUDP phosphotransferase | Adenosine 5-triphosphate + dUDP <=> Adenosine 5-diphosphate + dUTP | chloroplast | 2.7.4.6 | NDPK3 [At4g11010] or NDPK2 [At5g63310] or AT4G23900 [At4g23900] | -
ATP:CMP phosphotransferase | Adenosine 5-triphosphate + Cytidine 5-monophosphate <=> Adenosine 5-diphosphate + CDP | chloroplast | 2.7.4.14, 2.7.4.25 | A0A699GDF5 | -
ATP:CDP phosphotransferase | Adenosine 5-triphosphate + CDP => Adenosine 5-diphosphate + Cytidine triphosphate | chloroplast | 2.7.4.6 | LOC101244761 or LOC101262221 | -
2'-deoxycytidine diphosphate:oxidized-thioredoxin 2'-oxidoreductase | 3 H+, proton + CDP + Thioredoxin => H2O, water + dCDP + Thioredoxin disulfide | chloroplast | 1.17.4.1 | - | -
cytidine-5'-monophosphate phosphohydrolase | H2O, water + Cytidine 5-monophosphate => Orthophosphate + Cytidine | chloroplast | 3.1.3.5, 3.1.3.91 | GRMZM2G044819_T01.CDS or GRMZM2G044819_T02.CDS or GRMZM2G044819_T03.CDS | -
ATP:cytidine 5'-phosphotransferase | Adenosine 5-triphosphate + Cytidine => Adenosine 5-diphosphate + Cytidine 5-monophosphate + H+, proton | chloroplast | 2.7.1.213, 2.7.1.48 | UKL2 [At3g27190] or UK/UPRT1 [At5g40870] | -
ATP:dTMP phosphotransferase | Adenosine 5-triphosphate + H+, proton + dTMP => Adenosine 5-diphosphate + dTDP | chloroplast | 2.7.4.12, 2.7.4.9 | - | -
ATP:deoxyuridine 5'-phosphotransferase | Adenosine 5-triphosphate + H+, proton + Deoxyuridine => Adenosine 5-diphosphate + dUMP | chloroplast | 2.7.1.145, 2.7.1.21 | - | -
5,10-methylenetetrahydrofolate,NADPH:dUMP C-methyltransferase | Nicotinamide adenine dinucleotide phosphate - reduced + H+, proton + 5,10-Methylenetetrahydrofolate + dUMP => Nicotinamide adenine dinucleotide phosphate + 5,6,7,8-Tetrahydrofolate + dTMP | chloroplast | 2.1.1.148 | GRMZM2G003109_T01.CDS or GRMZM2G161337_T02.CDS or GRMZM2G161337_T01.CDS or GRMZM2G161337_T03.CDS or AC206201.3_FGT004.CDS | -
5,6-Dihydrouracil:NADP+ oxidoreductase | Nicotinamide adenine dinucleotide phosphate + 5,6-Dihydrouracil <=> Nicotinamide adenine dinucleotide phosphate - reduced + H+, proton + Uracil | chloroplast | 1.3.1.2 | PYD1 [At3g17810] | -
dUTP nucleotidohydrolase | H2O, water + H+, proton + dUTP => Diphosphate, Pyrophosphate + dUMP | chloroplast | 3.6.1.23 | unknown gene | -
UMP:diphosphate phospho-alpha-D-ribosyltransferase | Diphosphate, Pyrophosphate + Uridine 5-phosphate <=> Uracil + 5-Phosphoribosyl 1-pyrophosphate | chloroplast | 2.4.2.9 | UPP [At3g53900] | -
uracil hydro-lyase (adding D-ribose 5-phosphate;pseudouridine-5'-phosphate-forming) | 2 H+, proton + Uracil + D-Ribose 5-phosphate <=> H2O, water + Pseudouridine 5'-phosphate | chloroplast | 4.2.1.70 | Potri.013G154200 or Potri.009G048600 or Potri.002G014366 or Potri.005G199300 or Potri.002G014432 or Potri.005G247000 or Potri.001G254001 | -
uridine 5'-monophosphate phosphohydrolase | H2O, water + Uridine 5-phosphate => Orthophosphate + Uridine | chloroplast | 3.1.3.5 | GRMZM2G044819_T01.CDS or GRMZM2G044819_T02.CDS or GRMZM2G044819_T03.CDS | -
ATP:uridine 5'-phosphotransferase | Adenosine 5-triphosphate + Uridine => Adenosine 5-diphosphate + H+, proton + Uridine 5-phosphate | chloroplast | 2.7.1.213, 2.7.1.48 | UKL2 [At3g27190] or UK/UPRT1 [At5g40870] | -
3-ureidopropanoate amidohydrolase | H2O, water + H+, proton + 3-Ureidopropionate => CO2, carbon dioxide + Ammonia + beta-Alanine | chloroplast | 3.5.1.6 | unknown gene | -
cytidine aminohydrolase | H2O, water + H+, proton + Cytidine => Ammonia + Uridine | chloroplast | 3.5.4.5 | Potri.006G150600 or Potri.018G066400 | -
GTP:uridine 5'-phosphotransferase | Guanosine triphosphate + Uridine => Guanosine diphosphate + H+, proton + Uridine 5-phosphate | chloroplast | 2.7.1.48 | UKL2 [At3g27190] or UK/UPRT1 [At5g40870] | -
UTP:formate 2'-oxidoreductase | Formate + Uridine triphosphate + H+, proton => H2O, water + CO2, carbon dioxide + dUTP | chloroplast | 1.1.98.6 | - | -
dUTP nucleotidohydrolase | H2O, water + dUTP => Orthophosphate + H+, proton + dUDP | chloroplast | 3.6.1.39 | GRMZM2G175867_T02.CDS or GRMZM2G127230_T02.CDS or GRMZM2G110408_T01.CDS or GRMZM2G162529_T01.CDS or GRMZM2G460396_T01.CDS or GRMZM2G373175_T01.CDS or GRMZM5G866100_T01.CDS or GRMZM2G116634_T01.CDS or GRMZM2G448389_T01.CDS or GRMZM2G113093_T02.CDS or GRMZM2G035338_T02.CDS or GRMZM2G432390_T01.CDS or GRMZM2G113093_T01.CDS or GRMZM2G320325_T02.CDS or GRMZM2G162800_T01.CDS or GRMZM2G163193_T01.CDS or GRMZM2G163193_T04.CDS or GRMZM2G126361_T01.CDS or GRMZM2G373175_T02.CDS or GRMZM2G162800_T02.CDS or GRMZM2G419806_T02.CDS or GRMZM2G142383_T01.CDS or GRMZM2G111511_T01.CDS or GRMZM2G111511_T02.CDS or GRMZM2G069422_T01.CDS or GRMZM2G111511_T03.CDS or GRMZM2G156158_T01.CDS or GRMZM2G320325_T01.CDS or GRMZM2G164649_T03.CDS or GRMZM2G062854_T01.CDS or GRMZM2G320325_T03.CDS or GRMZM2G162968_T01.CDS or GRMZM2G016602_T03.CDS or GRMZM2G087598_T02.CDS or GRMZM2G043453_T02.CDS or GRMZM2G016602_T02.CDS or GRMZM2G389118_T01.CDS or GRMZM2G387383_T01.CDS or GRMZM2G156158_T02.CDS or GRMZM2G175867_T01.CDS or GRMZM5G868168_T03.CDS or GRMZM2G177070_T01.CDS or GRMZM2G113056_T02.CDS or GRMZM2G069422_T02.CDS or GRMZM2G130121_T01.CDS or GRMZM2G072865_T06.CDS or GRMZM2G448142_T01.CDS or GRMZM2G072865_T02.CDS or GRMZM2G385622_T01.CDS or GRMZM2G158024_T02.CDS or GRMZM2G463280_T01.CDS or GRMZM2G156158_T03.CDS or GRMZM2G127230_T01.CDS or GRMZM2G111511_T04.CDS or GRMZM2G463280_T02.CDS or GRMZM2G074103_T02.CDS or GRMZM2G149567_T02.CDS or GRMZM2G058954_T01.CDS or GRMZM5G868168_T01.CDS or GRMZM2G142383_T02.CDS or GRMZM2G074103_T01.CDS or GRMZM2G003984_T01.CDS or GRMZM2G164649_T04.CDS or GRMZM2G351125_T01.CDS or GRMZM2G072865_T04.CDS or GRMZM2G164649_T02.CDS or GRMZM2G009443_T01.CDS or GRMZM2G156069_T01.CDS or GRMZM2G074103_T03.CDS or GRMZM2G074103_T04.CDS or GRMZM2G123922_T01.CDS or GRMZM2G172230_T01.CDS or GRMZM2G158024_T01.CDS or GRMZM2G001084_T01.CDS or GRMZM2G111511_T05.CDS or GRMZM2G016602_T01.CDS or GRMZM2G163193_T02.CDS or GRMZM2G128434_T01.CDS or GRMZM2G448142_T03.CDS or GRMZM2G113056_T01.CDS or GRMZM2G119345_T02.CDS or GRMZM2G164649_T01.CDS or GRMZM2G004040_T01.CDS or GRMZM2G072865_T01.CDS or GRMZM2G162529_T02.CDS or GRMZM2G087598_T03.CDS or GRMZM2G419806_T03.CDS or GRMZM2G126361_T02.CDS or GRMZM2G110408_T02.CDS or GRMZM2G164835_T01.CDS or GRMZM2G072865_T03.CDS or GRMZM2G399212_T01.CDS or GRMZM2G110408_T03.CDS or GRMZM5G868168_T04.CDS or GRMZM2G035338_T01.CDS or GRMZM2G026024_T01.CDS or GRMZM2G048836_T01.CDS or GRMZM2G016602_T04.CDS or GRMZM2G011319_T01.CDS or GRMZM2G348956_T01.CDS or GRMZM2G147819_T01.CDS or GRMZM2G126361_T03.CDS or GRMZM2G444034_T01.CDS or GRMZM2G077361_T01.CDS or GRMZM5G868168_T02.CDS or GRMZM2G162800_T03.CDS or GRMZM2G448142_T02.CDS or GRMZM2G149567_T01.CDS or GRMZM2G419806_T01.CDS or GRMZM2G163193_T03.CDS or GRMZM2G119345_T01.CDS or GRMZM2G011319_T02.CDS or GRMZM2G302233_T01.CDS or GRMZM2G162282_T01.CDS or GRMZM5G808402_T01.CDS or GRMZM2G105570_T01.CDS or GRMZM2G116634_T02.CDS or GRMZM2G072865_T05.CDS or GRMZM2G043453_T01.CDS or GRMZM2G087598_T01.CDS or GRMZM2G026024_T02.CDS | -
ATP:pseudouridine 5'-phosphotransferase | Adenosine 5-triphosphate + H+, proton + Pseudouridine => Adenosine 5-diphosphate + Pseudouridine 5'-phosphate | chloroplast | 2.7.1.83 | Potri.004G151600 or Potri.004G152100 | -
deoxycytidine aminohydrolase | H2O, water + H+, proton + Deoxycytidine => Ammonia + Deoxyuridine | chloroplast | 3.5.4.5 | Potri.006G150600 or Potri.018G066400 | -
dCMP aminohydrolase | H2O, water + H+, proton + dCMP => Ammonia + dUMP | chloroplast | 3.5.4.12 | Potri.012G097800 or Potri.015G096400 | -
5,6-dihydrouracil amidohydrolase | H2O, water + 5,6-Dihydrouracil <=> 3-Ureidopropionate | chloroplast | 3.5.2.2 | unknown gene | -
dCTP aminohydrolase | H2O, water + dCTP => Ammonia + 3 H+, proton + dUTP | chloroplast | 3.5.4.13 | - | -
GTP:cytidine 5'-phosphotransferase | Guanosine triphosphate + Cytidine => Guanosine diphosphate + Cytidine 5-monophosphate + H+, proton | chloroplast | 2.7.1.48 | UKL2 [At3g27190] or UK/UPRT1 [At5g40870] | -
ATP:UDP phosphotransferase | Adenosine 5-triphosphate + Uridine diphosphate => Adenosine 5-diphosphate + Uridine triphosphate | chloroplast | 2.7.4.6 | LOC101244761 or LOC101262221 | -
2'-deoxyuridine 5'-diphosphate:oxidized-thioredoxin 2'-oxidoreductase | Uridine diphosphate + Thioredoxin => H2O, water + dUDP + Thioredoxin disulfide | chloroplast | 1.17.4.1 | - | -

Genes: LOC101244761, LOC101262221, lcl_NC_015448.3_prot_NP_001333708.1_163, AT3G18680, UKL2, UK/UPRT1, NDPK3, NDPK2, AT4G23900, A0A699GDF5, UPP, PYD1, GRMZM2G044819_T01.CDS, GRMZM2G044819_T02.CDS, GRMZM2G044819_T03.CDS, GRMZM2G175867_T02.CDS, GRMZM2G127230_T02.CDS, GRMZM2G110408_T01.CDS, GRMZM2G162529_T01.CDS, GRMZM2G460396_T01.CDS, GRMZM2G373175_T01.CDS, GRMZM5G866100_T01.CDS, GRMZM2G116634_T01.CDS, GRMZM2G448389_T01.CDS, GRMZM2G113093_T02.CDS, GRMZM2G035338_T02.CDS, GRMZM2G432390_T01.CDS, GRMZM2G113093_T01.CDS, GRMZM2G320325_T02.CDS, GRMZM2G162800_T01.CDS, GRMZM2G163193_T01.CDS, GRMZM2G163193_T04.CDS, GRMZM2G126361_T01.CDS, GRMZM2G373175_T02.CDS, GRMZM2G162800_T02.CDS, GRMZM2G419806_T02.CDS, GRMZM2G142383_T01.CDS, GRMZM2G111511_T01.CDS, GRMZM2G111511_T02.CDS, GRMZM2G069422_T01.CDS, GRMZM2G111511_T03.CDS, GRMZM2G156158_T01.CDS, GRMZM2G320325_T01.CDS, GRMZM2G164649_T03.CDS, GRMZM2G062854_T01.CDS, GRMZM2G320325_T03.CDS, GRMZM2G162968_T01.CDS, GRMZM2G016602_T03.CDS, GRMZM2G087598_T02.CDS, GRMZM2G043453_T02.CDS, GRMZM2G016602_T02.CDS, GRMZM2G389118_T01.CDS, GRMZM2G387383_T01.CDS, GRMZM2G156158_T02.CDS, GRMZM2G175867_T01.CDS, GRMZM5G868168_T03.CDS, GRMZM2G177070_T01.CDS, GRMZM2G113056_T02.CDS, GRMZM2G069422_T02.CDS, GRMZM2G130121_T01.CDS, GRMZM2G072865_T06.CDS, GRMZM2G448142_T01.CDS, GRMZM2G072865_T02.CDS, GRMZM2G385622_T01.CDS, GRMZM2G158024_T02.CDS, GRMZM2G463280_T01.CDS, GRMZM2G156158_T03.CDS, GRMZM2G127230_T01.CDS, GRMZM2G111511_T04.CDS, GRMZM2G463280_T02.CDS, GRMZM2G074103_T02.CDS, GRMZM2G149567_T02.CDS, GRMZM2G058954_T01.CDS, GRMZM5G868168_T01.CDS, GRMZM2G142383_T02.CDS, GRMZM2G074103_T01.CDS, GRMZM2G003984_T01.CDS, GRMZM2G164649_T04.CDS, GRMZM2G351125_T01.CDS, GRMZM2G072865_T04.CDS, GRMZM2G164649_T02.CDS, GRMZM2G009443_T01.CDS, GRMZM2G156069_T01.CDS, GRMZM2G074103_T03.CDS, GRMZM2G074103_T04.CDS, GRMZM2G123922_T01.CDS, GRMZM2G172230_T01.CDS, GRMZM2G158024_T01.CDS, GRMZM2G001084_T01.CDS, GRMZM2G111511_T05.CDS, GRMZM2G016602_T01.CDS, GRMZM2G163193_T02.CDS, GRMZM2G128434_T01.CDS, GRMZM2G448142_T03.CDS, GRMZM2G113056_T01.CDS, GRMZM2G119345_T02.CDS, GRMZM2G164649_T01.CDS, GRMZM2G004040_T01.CDS, GRMZM2G072865_T01.CDS, GRMZM2G162529_T02.CDS, GRMZM2G087598_T03.CDS, GRMZM2G419806_T03.CDS, GRMZM2G126361_T02.CDS, GRMZM2G110408_T02.CDS, GRMZM2G164835_T01.CDS, GRMZM2G072865_T03.CDS, GRMZM2G399212_T01.CDS, GRMZM2G110408_T03.CDS, GRMZM5G868168_T04.CDS, GRMZM2G035338_T01.CDS, GRMZM2G026024_T01.CDS, GRMZM2G048836_T01.CDS, GRMZM2G016602_T04.CDS, GRMZM2G011319_T01.CDS, GRMZM2G348956_T01.CDS, GRMZM2G147819_T01.CDS, GRMZM2G126361_T03.CDS, GRMZM2G444034_T01.CDS, GRMZM2G077361_T01.CDS, GRMZM5G868168_T02.CDS, GRMZM2G162800_T03.CDS, GRMZM2G448142_T02.CDS, GRMZM2G149567_T01.CDS, GRMZM2G419806_T01.CDS, GRMZM2G163193_T03.CDS, GRMZM2G119345_T01.CDS, GRMZM2G011319_T02.CDS, GRMZM2G302233_T01.CDS, GRMZM2G162282_T01.CDS, GRMZM5G808402_T01.CDS, GRMZM2G105570_T01.CDS, GRMZM2G116634_T02.CDS, GRMZM2G072865_T05.CDS, GRMZM2G043453_T01.CDS, GRMZM2G087598_T01.CDS, GRMZM2G026024_T02.CDS, GRMZM2G003109_T01.CDS, GRMZM2G161337_T02.CDS, GRMZM2G161337_T01.CDS, GRMZM2G161337_T03.CDS, AC206201.3_FGT004.CDS, Potri.006G150600, Potri.018G066400, Potri.004G151600, Potri.004G152100, Potri.013G154200, Potri.009G048600, Potri.002G014366, Potri.005G199300, Potri.002G014432, Potri.005G247000, Potri.001G254001, Potri.012G097800, Potri.015G096400

Subsystem: Pyrimidine metabolism